Butanoate metabolism in an organism or community that the file does not name
Subsystem of SRR9219900.asm1 (Gibbons-Lab/2021_microbiome_course_data), a genome-scale metabolic model of an organism or community that the file does not name. It holds 15 reactions and 22 genes.
The model file names no subsystems; reactions are grouped by the subsystem or pathway that their identifiers have in BiGG, VMH, KEGG or MetaCyc, so a group may be only a fragment of its pathway.

reaction | equation | compartment | EC | gene rule | PMID
ALCD4y: Alcohol dehydrogenase (butanol) NADP depnedent | Butanol + Nicotinamide adenine dinucleotide phosphate -> Butanal + H+ + Nicotinamide adenine dinucleotide phosphate - reduced | cytosol | 1.1.1.-, 1.1.1.1, 1.1.1.188, 1.1.1.2, 1.1.1.21 | k141_12_21 | -
BTS: Butanol synthase | Butanal + H+ + Nicotinamide adenine dinucleotide - reduced <-> 1-Butanol + Nicotinamide adenine dinucleotide | cytosol | 1.1.1.- | k141_114_88 or k141_12_21 or k141_162_39 or k141_193_133 or k141_198_55 or k141_40_48 | -
BTS_nadph: Butanol synthase (NADPH) | Butanal + H+ + Nicotinamide adenine dinucleotide phosphate - reduced -> 1-Butanol + Nicotinamide adenine dinucleotide phosphate | cytosol | 1.1.1.-, 1.1.1.1, 1.1.1.188, 1.1.1.2, 1.1.1.21 | k141_12_21 or k141_194_5 | -
BDH: 3-HYDROXYBUTYRATE-DEHYDROGENASE-RXN | (R)-3-Hydroxybutanoate + Nicotinamide adenine dinucleotide <-> Acetoacetate + H+ + Nicotinamide adenine dinucleotide - reduced | cytosol | 1.1.1.30 | k141_33_9 | -
BNOCA | Butanoyl-CoA + H+ + Nicotinamide adenine dinucleotide phosphate - reduced -> Butanal + Coenzyme A + Nicotinamide adenine dinucleotide phosphate | cytosol | - | k141_12_21 | -
BTCOARx: Butyryl-coA reductase (NADH) | Butanoyl-CoA + H+ + Nicotinamide adenine dinucleotide - reduced -> Butanal + Coenzyme A + Nicotinamide adenine dinucleotide | cytosol | 1.2.1.10, 1.2.1.57, 1.2.1.87 | k141_12_21 | -
BTDD_RR: R R  butanediol dehydrogenase | R R 2 3 Butanediol + Nicotinamide adenine dinucleotide <-> R Acetoin + H+ + Nicotinamide adenine dinucleotide - reduced | cytosol | 1.1.1.4 | k141_119_39 or k141_168_23 or k141_193_131 or k141_217_16 or k141_95_103 | -
ACTD: Acetoin dehydrogenase | R Acetoin + Nicotinamide adenine dinucleotide -> Diacetyl + H+ + Nicotinamide adenine dinucleotide - reduced | cytosol | 1.1.1.303 | k141_33_9 or k141_40_48 | -
ACTD_1 | Diacetyl + Nicotinamide adenine dinucleotide - reduced + H+ -> R Acetoin + Nicotinamide adenine dinucleotide | cytosol | - | k141_12_146 | -
ACTDa: Acetoin dehydrogenase | R Acetoin + Nicotinamide adenine dinucleotide phosphate -> Diacetyl + H+ + Nicotinamide adenine dinucleotide phosphate - reduced | cytosol | - | k141_33_9 or k141_40_48 | -
SAOR | Diacetyl + Nicotinamide adenine dinucleotide - reduced + H+ -> S-acetoin + Nicotinamide adenine dinucleotide | cytosol | - | k141_12_146 | -
AAAN | Acetaldehyde + Acetyl-CoA + H+ + Nicotinamide adenine dinucleotide - reduced <-> S-acetoin + Coenzyme A + Nicotinamide adenine dinucleotide | cytosol | - | k141_114_6 | -
HBCO_nadp: 3-Hydroxybutanoyl-CoA:NADP+ oxidoreductase | Acetoacetyl-CoA + H+ + Nicotinamide adenine dinucleotide phosphate - reduced <-> (S)-3-Hydroxybutanoyl-CoA + Nicotinamide adenine dinucleotide phosphate | cytosol | 1.1.1.157, 1.1.1.35 | k141_170_3 | -
HCO3E: HCO3 equilibration reaction | CO2 + H2O <-> H+ + Bicarbonate | cytosol | 4.2.1.1 | k141_12_55 or k141_27_14 (can also be spontaneous) | -
HMGL_2 | Hydroxymethylglutaryl CoA -> Acetoacetate + Acetyl-CoA | cytosol | - | k141_112_30 or k141_170_4 or k141_170_5 or k141_93_10 | -